A KEGG organism pathway
Organism: Kosakonia oryzendophytica (Prokaryotes > Bacteria > Enterobacteria > Kosakonia)
Derived from the reference map by orthology, which does not show that the pathway is active here.
Only part of this genome's gene assignments is listed here. (part 1 of 3)

Reaction sequence 1:
1. L-Glutamate <=> L-Glutamyl-tRNA(Glu). tRNA(Glu) + L-Glutamate + ATP <=> L-Glutamyl-tRNA(Glu) + Diphosphate + AMP (R05578, EC 6.1.1.17). Catalysed by glutamyl-tRNA synthetase: gltX (O9K67_07115).
2. L-Glutamyl-tRNA(Glu) <=> (S)-4-Amino-5-oxopentanoate. L-Glutamyl-tRNA(Glu) + NADPH + H+ <=> (S)-4-Amino-5-oxopentanoate + tRNA(Glu) + NADP+ (R04109, EC 1.2.1.70). Catalysed by glutamyl-tRNA reductase: hemA (O9K67_11275).
3. (S)-4-Amino-5-oxopentanoate <=> 5-Aminolevulinate. 5-Aminolevulinate <=> (S)-4-Amino-5-oxopentanoate (R02272, EC 5.4.3.8). Catalysed by glutamate-1-semialdehyde 2,1-aminomutase: hemL (O9K67_20395).
4. 5-Aminolevulinate <=> Porphobilinogen. 2 5-Aminolevulinate <=> Porphobilinogen + 2 H2O (R00036, EC 4.2.1.24). Catalysed by porphobilinogen synthase: hemB (O9K67_19560).
5. Porphobilinogen <=> Hydroxymethylbilane. 4 Porphobilinogen + H2O <=> Hydroxymethylbilane + 4 Ammonia (R00084, EC 2.5.1.61). Catalysed by hydroxymethylbilane synthase: hemC (O9K67_23645).
6. Hydroxymethylbilane <=> Uroporphyrinogen III. Hydroxymethylbilane <=> Uroporphyrinogen III + H2O (R03165, EC 4.2.1.75). Catalysed by uroporphyrinogen-III synthase: hemD (O9K67_23650).
7. Uroporphyrinogen III <=> Coproporphyrinogen III. Uroporphyrinogen III <=> Coproporphyrinogen III + 4 CO2 (R03197, EC 4.1.1.37). Catalysed by uroporphyrinogen decarboxylase: hemE (O9K67_23245).
8. Coproporphyrinogen III <=> Protoporphyrinogen IX. Coproporphyrinogen III + Oxygen <=> Protoporphyrinogen IX + 2 CO2 + 2 H2O (R03220, EC 1.3.3.3). Catalysed by coproporphyrinogen III oxidase: hemF (O9K67_06980). Alternatively: Coproporphyrinogen III + 2 S-Adenosyl-L-methionine <=> Protoporphyrinogen IX + 2 CO2 + 2 L-Methionine + 2 5'-Deoxyadenosine (R06895, EC 1.3.98.3). Catalysed by oxygen-independent coproporphyrinogen III oxidase: hemN (O9K67_24295).
9. Protoporphyrinogen IX <=> Protoporphyrin. Protoporphyrinogen IX + 3 Quinone <=> Protoporphyrin + 3 Hydroquinone (R09489, EC 1.3.5.3). Catalysed by menaquinone-dependent protoporphyrinogen oxidase: hemG (O9K67_23425).
10. Protoporphyrin <=> Heme. Protoporphyrin + Fe2+ <=> Heme + 2 H+ (R00310, EC 4.98.1.1). Catalysed by protoporphyrin/coproporphyrin ferrochelatase: hemH (O9K67_18885).

Reaction sequence 2:
1. Pyruvate <=> (S)-2-Acetolactate. (S)-2-Acetolactate + CO2 <=> 2 Pyruvate (R00226, EC 2.2.1.6). Catalysed by acetolactate synthase I/II/III large subunit: ilvB (O9K67_00115), alsS (O9K67_03835), ilvI (O9K67_20730), ilvG (O9K67_23800); acetolactate synthase I/III small subunit: ilvN (O9K67_00120), ilvN (O9K67_20725); acetolactate synthase II small subunit: ilvM (O9K67_23795).
2. (S)-2-Acetolactate <=> 3-Hydroxy-3-methyl-2-oxobutanoic acid (R05071, EC 1.1.1.86). Catalysed by ketol-acid reductoisomerase: ilvC (O9K67_23770).
3. 3-Hydroxy-3-methyl-2-oxobutanoic acid <=> (R)-2,3-Dihydroxy-3-methylbutanoate. (R)-2,3-Dihydroxy-3-methylbutanoate + NADP+ <=> 3-Hydroxy-3-methyl-2-oxobutanoic acid + NADPH + H+ (R04440, EC 1.1.1.86). Catalysed by ketol-acid reductoisomerase: ilvC.
- Alternative to steps 2-3: (S)-2-Acetolactate => (R)-2,3-Dihydroxy-3-methylbutanoate. (R)-2,3-Dihydroxy-3-methylbutanoate + NADP+ <=> (S)-2-Acetolactate + NADPH + H+ (R04439, EC 1.1.1.86). Catalysed by ketol-acid reductoisomerase: ilvC.
4. (R)-2,3-Dihydroxy-3-methylbutanoate <=> 3-Methyl-2-oxobutanoic acid. (R)-2,3-Dihydroxy-3-methylbutanoate <=> 3-Methyl-2-oxobutanoic acid + H2O (R04441, EC 4.2.1.9). Catalysed by dihydroxy-acid dehydratase: ilvD (O9K67_23785).
5. 3-Methyl-2-oxobutanoic acid <=> L-Valine. L-Valine + 2-Oxoglutarate <=> 3-Methyl-2-oxobutanoic acid + L-Glutamate (R01214, EC 2.6.1.42). Catalysed by branched-chain amino acid aminotransferase: ilvE (O9K67_23790).
6. New starting compound: 2-Oxobutanoate <=> (S)-2-Aceto-2-hydroxybutanoate. Pyruvate + 2-Oxobutanoate <=> (S)-2-Aceto-2-hydroxybutanoate + CO2 (R08648, EC 2.2.1.6). Catalysed by acetolactate synthase I/II/III large subunit: ilvB, alsS, ilvI, ilvG; acetolactate synthase I/III small subunit: ilvN; acetolactate synthase II small subunit: ilvM.
7. (S)-2-Aceto-2-hydroxybutanoate <=> (R)-3-Hydroxy-3-methyl-2-oxopentanoate (R05069, EC 1.1.1.86). Catalysed by ketol-acid reductoisomerase: ilvC.
8. (R)-3-Hydroxy-3-methyl-2-oxopentanoate <=> (R)-2,3-Dihydroxy-3-methylpentanoate. (R)-2,3-Dihydroxy-3-methylpentanoate + NADP+ <=> (R)-3-Hydroxy-3-methyl-2-oxopentanoate + NADPH + H+ (R05068, EC 1.1.1.86). Catalysed by ketol-acid reductoisomerase: ilvC.
9. (R)-2,3-Dihydroxy-3-methylpentanoate <=> (S)-3-Methyl-2-oxopentanoic acid. (R)-2,3-Dihydroxy-3-methylpentanoate <=> (S)-3-Methyl-2-oxopentanoic acid + H2O (R05070, EC 4.2.1.9). Catalysed by dihydroxy-acid dehydratase: ilvD.
10. (S)-3-Methyl-2-oxopentanoic acid <=> L-Isoleucine. L-Isoleucine + 2-Oxoglutarate <=> (S)-3-Methyl-2-oxopentanoic acid + L-Glutamate (R02199, EC 2.6.1.42). Catalysed by branched-chain amino acid aminotransferase: ilvE.

Reaction sequence 3:
1. 5-Phospho-alpha-D-ribose 1-diphosphate <=> 1-(5-Phospho-D-ribosyl)-ATP. 1-(5-Phospho-D-ribosyl)-ATP + Diphosphate <=> ATP + 5-Phospho-alpha-D-ribose 1-diphosphate (R01071, EC 2.4.2.17). Catalysed by ATP phosphoribosyltransferase: hisG (O9K67_08770).
2. 1-(5-Phospho-D-ribosyl)-ATP <=> Phosphoribosyl-AMP. 1-(5-Phospho-D-ribosyl)-ATP + H2O <=> Phosphoribosyl-AMP + Diphosphate (R04035, EC 3.6.1.31). Catalysed by phosphoribosyl-AMP cyclohydrolase / phosphoribosyl-ATP pyrophosphohydrolase: hisIE (O9K67_08735).
3. Phosphoribosyl-AMP <=> 5-(5-Phospho-D-ribosylaminoformimino)-1-(5-phosphoribosyl)-imidazole-4-carboxamide. Phosphoribosyl-AMP + H2O <=> 5-(5-Phospho-D-ribosylaminoformimino)-1-(5-phosphoribosyl)-imidazole-4-carboxamide (R04037, EC 3.5.4.19). Catalysed by phosphoribosyl-AMP cyclohydrolase / phosphoribosyl-ATP pyrophosphohydrolase: hisIE.
4. 5-(5-Phospho-D-ribosylaminoformimino)-1-(5-phosphoribosyl)-imidazole-4-carboxamide <=> N-(5'-Phospho-D-1'-ribulosylformimino)-5-amino-1-(5''-phospho-D-ribosyl)-4-imidazolecarboxamide (R04640, EC 5.3.1.16). Catalysed by phosphoribosylformimino-5-aminoimidazole carboxamide ribotide isomerase: hisA (O9K67_08745).
5. N-(5'-Phospho-D-1'-ribulosylformimino)-5-amino-1-(5''-phospho-D-ribosyl)-4-imidazolecarboxamide <=> D-erythro-1-(Imidazol-4-yl)glycerol 3-phosphate. N-(5'-Phospho-D-1'-ribulosylformimino)-5-amino-1-(5''-phospho-D-ribosyl)-4-imidazolecarboxamide + L-Glutamine <=> D-erythro-1-(Imidazol-4-yl)glycerol 3-phosphate + 1-(5'-Phosphoribosyl)-5-amino-4-imidazolecarboxamide + L-Glutamate (R04558, EC 4.3.2.10). Catalysed by imidazole glycerol-phosphate synthase subunit HisF: hisF (O9K67_08740); imidazole glycerol-phosphate synthase subunit HisH: hisH (O9K67_08750).
6. D-erythro-1-(Imidazol-4-yl)glycerol 3-phosphate <=> 3-(Imidazol-4-yl)-2-oxopropyl phosphate. D-erythro-1-(Imidazol-4-yl)glycerol 3-phosphate <=> 3-(Imidazol-4-yl)-2-oxopropyl phosphate + H2O (R03457, EC 4.2.1.19). Catalysed by imidazoleglycerol-phosphate dehydratase / histidinol-phosphatase: hisB (O9K67_08755).
7. 3-(Imidazol-4-yl)-2-oxopropyl phosphate <=> L-Histidinol phosphate. L-Histidinol phosphate + 2-Oxoglutarate <=> 3-(Imidazol-4-yl)-2-oxopropyl phosphate + L-Glutamate (R03243, EC 2.6.1.9). Catalysed by histidinol-phosphate aminotransferase: hisC (O9K67_08760).
8. L-Histidinol phosphate <=> L-Histidinol. L-Histidinol phosphate + H2O <=> L-Histidinol + Orthophosphate (R03013, EC 3.1.3.15). Catalysed by imidazoleglycerol-phosphate dehydratase / histidinol-phosphatase: hisB.
9. L-Histidinol <=> L-Histidinal. L-Histidinol + NAD+ <=> L-Histidinal + NADH + H+ (R03012, EC 1.1.1.23). Catalysed by histidinol dehydrogenase: hisD (O9K67_08765).
10. L-Histidinal <=> L-Histidine. L-Histidinal + H2O + NAD+ <=> L-Histidine + NADH + H+ (R01163, EC 1.1.1.23). Catalysed by histidinol dehydrogenase: hisD.

Reaction sequence 4:
1. Chorismate <=> Isochorismate (R01717, EC 5.4.4.2). Catalysed by isochorismate synthase: entC (O9K67_18195); menaquinone-specific isochorismate synthase: menF (O9K67_07865).
2. Isochorismate <=> 2-Succinyl-5-enolpyruvyl-6-hydroxy-3-cyclohexene-1-carboxylate. Isochorismate + 2-Oxoglutarate <=> 2-Succinyl-5-enolpyruvyl-6-hydroxy-3-cyclohexene-1-carboxylate + CO2 (R08165, EC 2.2.1.9). Catalysed by 2-succinyl-5-enolpyruvyl-6-hydroxy-3-cyclohexene-1-carboxylate synthase: menD (O9K67_07870).
3. 2-Succinyl-5-enolpyruvyl-6-hydroxy-3-cyclohexene-1-carboxylate <=> (1R,6R)-6-Hydroxy-2-succinylcyclohexa-2,4-diene-1-carboxylate. 2-Succinyl-5-enolpyruvyl-6-hydroxy-3-cyclohexene-1-carboxylate <=> (1R,6R)-6-Hydroxy-2-succinylcyclohexa-2,4-diene-1-carboxylate + Pyruvate (R08166, EC 4.2.99.20). Catalysed by 2-succinyl-6-hydroxy-2,4-cyclohexadiene-1-carboxylate synthase: menH (O9K67_07875).
4. (1R,6R)-6-Hydroxy-2-succinylcyclohexa-2,4-diene-1-carboxylate <=> 2-Succinylbenzoate. 2-Succinylbenzoate + H2O <=> (1R,6R)-6-Hydroxy-2-succinylcyclohexa-2,4-diene-1-carboxylate (R04031, EC 4.2.1.113). Catalysed by o-succinylbenzoate synthase: menC (O9K67_07885).
5. 2-Succinylbenzoate <=> 2-Succinylbenzoyl-CoA. ATP + 2-Succinylbenzoate + CoA <=> AMP + Diphosphate + 2-Succinylbenzoyl-CoA (R04030, EC 6.2.1.26). Catalysed by o-succinylbenzoate---CoA ligase: menE (O9K67_07890).
6. 2-Succinylbenzoyl-CoA <=> 1,4-Dihydroxy-2-naphthoyl-CoA. 2-Succinylbenzoyl-CoA <=> 1,4-Dihydroxy-2-naphthoyl-CoA + H2O (R07263, EC 4.1.3.36). Catalysed by naphthoate synthase: menB (O9K67_07880).
7. 1,4-Dihydroxy-2-naphthoyl-CoA <=> 1,4-Dihydroxy-2-naphthoate. 1,4-Dihydroxy-2-naphthoyl-CoA + H2O <=> 1,4-Dihydroxy-2-naphthoate + CoA (R07262, EC 3.1.2.28). Catalysed by 1,4-dihydroxy-2-naphthoyl-CoA hydrolase: menI (O9K67_14025).
8. 1,4-Dihydroxy-2-naphthoate + all-trans-Polyprenyl diphosphate <=> Demethylmenaquinol. all-trans-Polyprenyl diphosphate + 1,4-Dihydroxy-2-naphthoate <=> Demethylmenaquinol + Diphosphate + CO2 (R10757, EC 2.5.1.74). Catalysed by 1,4-dihydroxy-2-naphthoate polyprenyltransferase: menA (O9K67_23985).
9. Demethylmenaquinol <=> Menaquinol. Demethylmenaquinol + S-Adenosyl-L-methionine <=> Menaquinol + S-Adenosyl-L-homocysteine (R09736, EC 2.1.1.163). Catalysed by demethylmenaquinone methyltransferase / 2-methoxy-6-polyprenyl-1,4-benzoquinol methylase: ubiE (O9K67_23500).

Reaction sequence 5:
1. Chorismate <=> 4-Hydroxybenzoate. 4-Hydroxybenzoate + Pyruvate <=> Chorismate (R01302, EC 4.1.3.40). Catalysed by chorismate lyase: ubiC (O9K67_23025).
2. 4-Hydroxybenzoate + all-trans-Polyprenyl diphosphate <=> 4-Hydroxy-3-polyprenylbenzoate. all-trans-Polyprenyl diphosphate + 4-Hydroxybenzoate <=> 4-Hydroxy-3-polyprenylbenzoate + Diphosphate (R05000, EC 2.5.1.39). Catalysed by 4-hydroxybenzoate polyprenyltransferase: ubiA (O9K67_23020).
3. 4-Hydroxy-3-polyprenylbenzoate <=> 2-Polyprenylphenol. 2-Polyprenylphenol + CO2 <=> 4-Hydroxy-3-polyprenylbenzoate (R04985, EC 4.1.1.98). Catalysed by 4-hydroxy-3-polyprenylbenzoate decarboxylase: ubiD (O9K67_23460); flavin prenyltransferase: O9K67_04245, O9K67_04810, O9K67_07620.
4. 2-Polyprenylphenol <=> 2-Polyprenyl-6-hydroxyphenol. 2-Polyprenylphenol + NADPH + H+ + Oxygen <=> 2-Polyprenyl-6-hydroxyphenol + NADP+ + H2O (R08768, EC 1.14.13.240). Catalysed by 2-polyprenylphenol 6-hydroxylase: ubiI (O9K67_04150).
5. 2-Polyprenyl-6-hydroxyphenol <=> 2-Polyprenyl-6-methoxyphenol. 2-Polyprenyl-6-hydroxyphenol + S-Adenosyl-L-methionine <=> 2-Polyprenyl-6-methoxyphenol + S-Adenosyl-L-homocysteine (R08769, EC 2.1.1.222). Catalysed by 2-polyprenyl-6-hydroxyphenyl methylase / 3-demethylubiquinone-9 3-methyltransferase: ubiG (O9K67_07950).
6. 2-Polyprenyl-6-methoxyphenol <=> 2-Methoxy-6-all-trans-polyprenyl-1,4-benzoquinol. 2-Polyprenyl-6-methoxyphenol + Oxygen <=> 2-Methoxy-6-all-trans-polyprenyl-1,4-benzoquinol + H2O (R12658, EC 1.14.13.-). Catalysed by 2-octaprenyl-6-methoxyphenol hydroxylase: ubiH (O9K67_04145).
7. 2-Methoxy-6-all-trans-polyprenyl-1,4-benzoquinol <=> 5-Methoxy-2-methyl-3-(all-trans-polyprenyl)benzene-1,4-diol. S-Adenosyl-L-methionine + 2-Methoxy-6-all-trans-polyprenyl-1,4-benzoquinol <=> S-Adenosyl-L-homocysteine + 5-Methoxy-2-methyl-3-(all-trans-polyprenyl)benzene-1,4-diol (R09737, EC 2.1.1.201). Catalysed by demethylmenaquinone methyltransferase / 2-methoxy-6-polyprenyl-1,4-benzoquinol methylase: ubiE.
8. 5-Methoxy-2-methyl-3-(all-trans-polyprenyl)benzene-1,4-diol <=> 3-Demethylubiquinol. 5-Methoxy-2-methyl-3-(all-trans-polyprenyl)benzene-1,4-diol + Reduced acceptor + Oxygen <=> 3-Demethylubiquinol + Acceptor + H2O (R12067, EC 1.14.99.60). Catalysed by 3-demethoxyubiquinol 3-hydroxylase: ubiF (O9K67_17420).
9. 3-Demethylubiquinol <=> Ubiquinol. S-Adenosyl-L-methionine + 3-Demethylubiquinol <=> S-Adenosyl-L-homocysteine + Ubiquinol (R12657, EC 2.1.1.64). Catalysed by 2-polyprenyl-6-hydroxyphenyl methylase / 3-demethylubiquinone-9 3-methyltransferase: ubiG.

Reaction sequence 6:
1. D-Glyceraldehyde 3-phosphate + Pyruvate <=> 1-Deoxy-D-xylulose 5-phosphate. Pyruvate + D-Glyceraldehyde 3-phosphate <=> 1-Deoxy-D-xylulose 5-phosphate + CO2 (R05636, EC 2.2.1.7). Catalysed by 1-deoxy-D-xylulose-5-phosphate synthase: dxs (O9K67_19310).
2. 1-Deoxy-D-xylulose 5-phosphate <=> 2-C-Methyl-D-erythritol 4-phosphate. 2-C-Methyl-D-erythritol 4-phosphate + NADP+ <=> 1-Deoxy-D-xylulose 5-phosphate + NADPH + H+ (R05688, EC 1.1.1.267). Catalysed by 1-deoxy-D-xylulose-5-phosphate reductoisomerase: ispC (O9K67_20310).
3. 2-C-Methyl-D-erythritol 4-phosphate <=> 4-(Cytidine 5'-diphospho)-2-C-methyl-D-erythritol. 2-C-Methyl-D-erythritol 4-phosphate + CTP <=> 4-(Cytidine 5'-diphospho)-2-C-methyl-D-erythritol + Diphosphate (R05633, EC 2.7.7.60). Catalysed by 2-C-methyl-D-erythritol 4-phosphate cytidylyltransferase: ispD (O9K67_04770).
4. 4-(Cytidine 5'-diphospho)-2-C-methyl-D-erythritol <=> 2-Phospho-4-(cytidine 5'-diphospho)-2-C-methyl-D-erythritol. 4-(Cytidine 5'-diphospho)-2-C-methyl-D-erythritol + ATP <=> 2-Phospho-4-(cytidine 5'-diphospho)-2-C-methyl-D-erythritol + ADP (R05634, EC 2.7.1.148). Catalysed by 4-diphosphocytidyl-2-C-methyl-D-erythritol kinase: ispE (O9K67_11265).
5. 2-Phospho-4-(cytidine 5'-diphospho)-2-C-methyl-D-erythritol <=> 2-C-Methyl-D-erythritol 2,4-cyclodiphosphate. 2-Phospho-4-(cytidine 5'-diphospho)-2-C-methyl-D-erythritol <=> 2-C-Methyl-D-erythritol 2,4-cyclodiphosphate + CMP (R05637, EC 4.6.1.12). Catalysed by 2-C-methyl-D-erythritol 2,4-cyclodiphosphate synthase: ispF (O9K67_04775).
6. 2-C-Methyl-D-erythritol 2,4-cyclodiphosphate <=> 1-Hydroxy-2-methyl-2-butenyl 4-diphosphate. 2-C-Methyl-D-erythritol 2,4-cyclodiphosphate + 2 Reduced ferredoxin <=> 1-Hydroxy-2-methyl-2-butenyl 4-diphosphate + H2O + 2 Oxidized ferredoxin (R08689, EC 1.17.7.1). Catalysed by (E)-4-hydroxy-3-methylbut-2-enyl-diphosphate synthase: ispG (O9K67_06655). Alternatively: 1-Hydroxy-2-methyl-2-butenyl 4-diphosphate + H2O + Oxidized flavodoxin <=> 2-C-Methyl-D-erythritol 2,4-cyclodiphosphate + Reduced flavodoxin (R10859, EC 1.17.7.3). Catalysed by (E)-4-hydroxy-3-methylbut-2-enyl-diphosphate synthase: ispG.
7. 1-Hydroxy-2-methyl-2-butenyl 4-diphosphate <=> Isopentenyl diphosphate. 1-Hydroxy-2-methyl-2-butenyl 4-diphosphate + 2 Reduced ferredoxin + 2 H+ <=> Isopentenyl diphosphate + 2 Oxidized ferredoxin + H2O (R05884, EC 1.17.7.4). Catalysed by 4-hydroxy-3-methylbut-2-en-1-yl diphosphate reductase: ispH (O9K67_20915).
8. Isopentenyl diphosphate <=> Dimethylallyl diphosphate (R01123, EC 5.3.3.2). Catalysed by isopentenyl-diphosphate Delta-isomerase: idi (O9K67_04235).

Reaction sequence 7 (genes listed for only part of it):
1. GTP <=> 2,5-Diamino-6-(5-phospho-D-ribosylamino)pyrimidin-4(3H)-one. GTP + 4 H2O <=> Formate + 2,5-Diamino-6-(5-phospho-D-ribosylamino)pyrimidin-4(3H)-one + 2 Orthophosphate (R00425, EC 3.5.4.25). Catalysed by GTP cyclohydrolase II: ribA (O9K67_11650).
2. 2,5-Diamino-6-(5-phospho-D-ribosylamino)pyrimidin-4(3H)-one <=> 5-Amino-6-(5'-phosphoribosylamino)uracil. 2,5-Diamino-6-(5-phospho-D-ribosylamino)pyrimidin-4(3H)-one + H2O <=> 5-Amino-6-(5'-phosphoribosylamino)uracil + Ammonia (R03459, EC 3.5.4.26). Catalysed by diaminohydroxyphosphoribosylaminopyrimidine deaminase / 5-amino-6-(5-phosphoribosylamino)uracil reductase: ribD (O9K67_19340).
3. 5-Amino-6-(5'-phosphoribosylamino)uracil <=> 5-Amino-6-(5'-phospho-D-ribitylamino)uracil. 5-Amino-6-(5'-phospho-D-ribitylamino)uracil + NADP+ <=> 5-Amino-6-(5'-phosphoribosylamino)uracil + NADPH + H+ (R03458, EC 1.1.1.193). Catalysed by diaminohydroxyphosphoribosylaminopyrimidine deaminase / 5-amino-6-(5-phosphoribosylamino)uracil reductase: ribD.
4. 5-Amino-6-(5'-phospho-D-ribitylamino)uracil <=> 5-Amino-6-(1-D-ribitylamino)uracil. 5-Amino-6-(5'-phospho-D-ribitylamino)uracil + H2O <=> 5-Amino-6-(1-D-ribitylamino)uracil + Orthophosphate (R07280, EC 3.1.3.104). Catalysed by FMN hydrolase / 5-amino-6-(5-phospho-D-ribitylamino)uracil phosphatase: yigB (O9K67_23610).
5. New starting compound: D-Ribulose 5-phosphate <=> L-3,4-Dihydroxybutan-2-one 4-phosphate. D-Ribulose 5-phosphate <=> L-3,4-Dihydroxybutan-2-one 4-phosphate + Formate (R07281, EC 4.1.99.12). Catalysed by 3,4-dihydroxy 2-butanone 4-phosphate synthase: ribB (O9K67_03415).
6. 5-Amino-6-(1-D-ribitylamino)uracil + L-3,4-Dihydroxybutan-2-one 4-phosphate <=> 6,7-Dimethyl-8-(D-ribityl)lumazine. 5-Amino-6-(1-D-ribitylamino)uracil + L-3,4-Dihydroxybutan-2-one 4-phosphate <=> 6,7-Dimethyl-8-(D-ribityl)lumazine + 2 H2O + Orthophosphate (R04457, EC 2.5.1.78). Catalysed by 6,7-dimethyl-8-ribityllumazine synthase: ribE (O9K67_19335).
7. 6,7-Dimethyl-8-(D-ribityl)lumazine <=> Riboflavin. Reaction R00066.
8. Riboflavin <=> FMN. ATP + Riboflavin <=> ADP + FMN (R00549, EC 2.7.1.26). Catalysed by riboflavin kinase / FMN adenylyltransferase: ribF (O9K67_20935).
9. FMN <=> FAD. ATP + FMN <=> Diphosphate + FAD (R00161, EC 2.7.7.2). Catalysed by riboflavin kinase / FMN adenylyltransferase: ribF.

Reaction sequence 8:
1. L-Glutamyl-tRNA(Glu) <=> (S)-4-Amino-5-oxopentanoate. Reaction R04109 (hemA), as in step 2 of reaction sequence 1.
2. (S)-4-Amino-5-oxopentanoate <=> 5-Aminolevulinate. Reaction R02272 (hemL), as in step 3 of reaction sequence 1.
3. 5-Aminolevulinate <=> Porphobilinogen. Reaction R00036 (hemB), as in step 4 of reaction sequence 1.
4. Porphobilinogen <=> Hydroxymethylbilane. Reaction R00084 (hemC), as in step 5 of reaction sequence 1.
5. Hydroxymethylbilane <=> Uroporphyrinogen III. Reaction R03165 (hemD), as in step 6 of reaction sequence 1.
6. Uroporphyrinogen III <=> Precorrin 2. 2 S-Adenosyl-L-methionine + Uroporphyrinogen III <=> 2 S-Adenosyl-L-homocysteine + Precorrin 2 (R03194, EC 2.1.1.107). Catalysed by uroporphyrin-III C-methyltransferase / precorrin-2 dehydrogenase / sirohydrochlorin ferrochelatase: cysG (O9K67_02070), cysG (O9K67_04740); uroporphyrin-III C-methyltransferase: hemX (O9K67_23655).
7. Precorrin 2 <=> Sirohydrochlorin. Precorrin 2 + NAD+ <=> Sirohydrochlorin + NADH + H+ (R03947, EC 1.3.1.76). Catalysed by uroporphyrin-III C-methyltransferase / precorrin-2 dehydrogenase / sirohydrochlorin ferrochelatase: cysG.
8. Sirohydrochlorin <=> Siroheme. Siroheme + 2 H+ <=> Fe2+ + Sirohydrochlorin (R02864, EC 4.99.1.4). Catalysed by uroporphyrin-III C-methyltransferase / precorrin-2 dehydrogenase / sirohydrochlorin ferrochelatase: cysG.

Reaction sequence 9:
1. Phosphoenolpyruvate + D-Erythrose 4-phosphate <=> 2-Dehydro-3-deoxy-D-arabino-heptonate 7-phosphate. Phosphoenolpyruvate + D-Erythrose 4-phosphate + H2O <=> 2-Dehydro-3-deoxy-D-arabino-heptonate 7-phosphate + Orthophosphate (R01826, EC 2.5.1.54). Catalysed by 3-deoxy-7-phosphoheptulonate synthase: aroF (O9K67_06260), aroH (O9K67_14365), aroG (O9K67_17075).
2. 2-Dehydro-3-deoxy-D-arabino-heptonate 7-phosphate <=> 3-Dehydroquinate. 2-Dehydro-3-deoxy-D-arabino-heptonate 7-phosphate <=> 3-Dehydroquinate + Orthophosphate (R03083, EC 4.2.3.4). Catalysed by 3-dehydroquinate synthase: aroB (O9K67_02040).
3. 3-Dehydroquinate <=> 3-Dehydroshikimate. 3-Dehydroquinate <=> 3-Dehydroshikimate + H2O (R03084, EC 4.2.1.10). Catalysed by 3-dehydroquinate dehydratase I: aroD (O9K67_09370); 3-dehydroquinate dehydratase II: aroQ (O9K67_02630).
4. 3-Dehydroshikimate <=> Shikimate. Shikimate + NADP+ <=> 3-Dehydroshikimate + NADPH + H+ (R02413, EC 1.1.1.25, 1.1.1.282). Catalysed by shikimate dehydrogenase: aroE (O9K67_02515); quinate/shikimate dehydrogenase: ydiB (O9K67_09375).
5. Shikimate <=> Shikimate 3-phosphate. ATP + Shikimate <=> ADP + Shikimate 3-phosphate (R02412, EC 2.7.1.71). Catalysed by shikimate kinase: aroK (O9K67_02035), aroL (O9K67_19480).
6. Shikimate 3-phosphate <=> 5-O-(1-Carboxyvinyl)-3-phosphoshikimate. Phosphoenolpyruvate + Shikimate 3-phosphate <=> Orthophosphate + 5-O-(1-Carboxyvinyl)-3-phosphoshikimate (R03460, EC 2.5.1.19). Catalysed by 3-phosphoshikimate 1-carboxyvinyltransferase: aroA (O9K67_16135).
7. 5-O-(1-Carboxyvinyl)-3-phosphoshikimate <=> Chorismate. 5-O-(1-Carboxyvinyl)-3-phosphoshikimate <=> Chorismate + Orthophosphate (R01714, EC 4.2.3.5). Catalysed by chorismate synthase: aroC (O9K67_07520).

Reaction sequence 10:
1. Chorismate <=> Anthranilate. Chorismate + Ammonia <=> Anthranilate + Pyruvate + H2O (R00985, EC 4.1.3.27). Catalysed by anthranilate synthase/phosphoribosyltransferase: trpD (O9K67_11575). Alternatively: Chorismate + L-Glutamine <=> Anthranilate + Pyruvate + L-Glutamate (R00986, EC 4.1.3.27). Catalysed by anthranilate synthase/phosphoribosyltransferase: trpD.
2. Anthranilate <=> N-(5-Phospho-D-ribosyl)anthranilate. N-(5-Phospho-D-ribosyl)anthranilate + Diphosphate <=> Anthranilate + 5-Phospho-alpha-D-ribose 1-diphosphate (R01073, EC 2.4.2.18). Catalysed by anthranilate synthase/phosphoribosyltransferase: trpD.
3. N-(5-Phospho-D-ribosyl)anthranilate <=> 1-(2-Carboxyphenylamino)-1-deoxy-D-ribulose 5-phosphate (R03509, EC 5.3.1.24). Catalysed by indole-3-glycerol phosphate synthase / phosphoribosylanthranilate isomerase: trpCF (O9K67_11570).
4. 1-(2-Carboxyphenylamino)-1-deoxy-D-ribulose 5-phosphate <=> Indoleglycerol phosphate. 1-(2-Carboxyphenylamino)-1-deoxy-D-ribulose 5-phosphate <=> Indoleglycerol phosphate + CO2 + H2O (R03508, EC 4.1.1.48). Catalysed by indole-3-glycerol phosphate synthase / phosphoribosylanthranilate isomerase: trpCF.
5. Indoleglycerol phosphate <=> L-Tryptophan. L-Serine + Indoleglycerol phosphate <=> L-Tryptophan + D-Glyceraldehyde 3-phosphate + H2O (R02722, EC 4.2.1.20). Catalysed by tryptophan synthase alpha chain: trpA (O9K67_11560); tryptophan synthase beta chain: trpB (O9K67_11565).

Reaction sequence 11:
1. L-Aspartate <=> 4-Phospho-L-aspartate. ATP + L-Aspartate <=> ADP + 4-Phospho-L-aspartate (R00480, EC 2.7.2.4). Catalysed by aspartate kinase: lysC (O9K67_12870), lysC (O9K67_23100); bifunctional aspartokinase / homoserine dehydrogenase 1: thrA (O9K67_21010).
2. 4-Phospho-L-aspartate <=> L-Aspartate 4-semialdehyde. L-Aspartate 4-semialdehyde + Orthophosphate + NADP+ <=> 4-Phospho-L-aspartate + NADPH + H+ (R02291, EC 1.2.1.11). Catalysed by aspartate-semialdehyde dehydrogenase: asd (O9K67_01850).
3. L-Aspartate 4-semialdehyde <=> L-Homoserine. L-Homoserine + NAD+ <=> L-Aspartate 4-semialdehyde + NADH + H+ (R01773, EC 1.1.1.3). Catalysed by bifunctional aspartokinase / homoserine dehydrogenase 1: thrA. Alternatively: L-Homoserine + NADP+ <=> L-Aspartate 4-semialdehyde + NADPH + H+ (R01775, EC 1.1.1.3). Catalysed by bifunctional aspartokinase / homoserine dehydrogenase 1: thrA.
4. L-Homoserine <=> O-Phospho-L-homoserine. ATP + L-Homoserine <=> ADP + O-Phospho-L-homoserine (R01771, EC 2.7.1.39). Catalysed by homoserine kinase: thrB (O9K67_21005).
5. O-Phospho-L-homoserine <=> L-Threonine. O-Phospho-L-homoserine + H2O <=> L-Threonine + Orthophosphate (R01466, EC 4.2.3.1). Catalysed by threonine synthase: thrC (O9K67_21000).

Reaction sequence 12:
1. D-Glucose 1-phosphate <=> ADP-glucose. ATP + D-Glucose 1-phosphate <=> Diphosphate + ADP-glucose (R00948, EC 2.7.7.27). Catalysed by glucose-1-phosphate adenylyltransferase: glgC (O9K67_01865).
2. ADP-glucose <=> Amylose. ADP-glucose + Amylose <=> ADP + Amylose (R02421, EC 2.4.1.21). Catalysed by starch synthase: glgA (O9K67_01870).
3. Amylose <=> Starch (R02110, EC 2.4.1.18). Catalysed by 1,4-alpha-glucan branching enzyme: glgB (O9K67_01855).
4. Starch <=> Maltodextrin. Starch + n H2O <=> (n+1) Maltodextrin (R11261, EC 3.2.1.68). Catalysed by isoamylase: glgX (O9K67_12905).
5. Maltodextrin <=> 1-alpha-D-[(1->4)-alpha-D-Glucosyl](n-1)-alpha-D-glucopyranoside (R01824, EC 5.4.99.15). Catalysed by (1->4)-alpha-D-glucan 1-alpha-D-glucosylmutase: treY (O9K67_12910).
6. 1-alpha-D-[(1->4)-alpha-D-Glucosyl](n-1)-alpha-D-glucopyranoside <=> alpha,alpha-Trehalose. 1-alpha-D-[(1->4)-alpha-D-Glucosyl](n-1)-alpha-D-glucopyranoside + H2O <=> alpha,alpha-Trehalose + Maltodextrin (R11256, EC 3.2.1.141). Catalysed by maltooligosyltrehalose trehalohydrolase: treZ (O9K67_12915).

Reaction sequence 13 (genes listed for only part of it):
1. Acetyl-CoA + Oxaloacetate <=> Citrate. Reaction R00351.
2. Citrate <=> cis-Aconitate. Citrate <=> cis-Aconitate + H2O (R01325, EC 4.2.1.3). Catalysed by aconitate hydratase 2 / 2-methylisocitrate dehydratase: acnB (O9K67_20530); aconitate hydratase A / 2-methylisocitrate dehydratase: acnA (O9K67_11645).
3. cis-Aconitate <=> Isocitrate. Isocitrate <=> cis-Aconitate + H2O (R01900, EC 4.2.1.3). Catalysed by aconitate hydratase 2 / 2-methylisocitrate dehydratase: acnB; aconitate hydratase A / 2-methylisocitrate dehydratase: acnA.
4. Isocitrate <=> Glyoxylate. Isocitrate <=> Succinate + Glyoxylate (R00479, EC 4.1.3.1). Catalysed by isocitrate/methylisocitrate lyase: aceA (O9K67_23175).
5. Acetyl-CoA + Glyoxylate <=> (S)-Malate. (S)-Malate + CoA <=> Acetyl-CoA + H2O + Glyoxylate (R00472, EC 2.3.3.9). Catalysed by malate synthase: aceB (O9K67_23180).
6. (S)-Malate <=> Oxaloacetate. (S)-Malate + NAD+ <=> Oxaloacetate + NADH + H+ (R00342, EC 1.1.1.37). Catalysed by malate dehydrogenase: mdh (O9K67_02730).

Reaction sequence 14:
1. L-Valine <=> 3-Methyl-2-oxobutanoic acid. Reaction R01214 (ilvE), as in step 5 of reaction sequence 2.

Name of this pathway: Biosynthesis of secondary metabolites - Kosakonia oryzendophytica
KEGG pathway koo01110
Class: Pathway map
